One subsystem of MEint2729Balanced (celawson87/reverseEcology), a genome-scale metabolic model of an organism or community that the file does not name: 18 reactions and 4 genes.

1. aminopeptidase
   H2O + ala-L-Thr-L <-> L-Threonine + L-Alanine  (cytoplasm)
   Genes: kb|g.236111.CDS.808 or kb|g.236111.CDS.186 or kb|g.236111.CDS.522 or kb|g.236111.CDS.1252

2. aminopeptidase
   H2O + ala-L-glu-L <-> L-Alanine + L-Glutamate  (cytoplasm)
   Genes: kb|g.236111.CDS.808 or kb|g.236111.CDS.186 or kb|g.236111.CDS.522 or kb|g.236111.CDS.1252

3. aminopeptidase
   H2O + gly-glu-L <-> Glycine + L-Glutamate  (cytoplasm)
   Genes: kb|g.236111.CDS.808 or kb|g.236111.CDS.186 or kb|g.236111.CDS.522 or kb|g.236111.CDS.1252

4. aminopeptidase, EC 3.4.13.18
   H2O + gly-asp-L <-> Glycine + L-Aspartate  (cytoplasm)
   Genes: kb|g.236111.CDS.808 or kb|g.236111.CDS.186 or kb|g.236111.CDS.522 or kb|g.236111.CDS.1252

5. Gly-Cys aminopeptidase, EC 3.4.11.2
   H2O + Gly-Cys <-> Glycine + L-Cysteine  (cytoplasm)
   Genes: kb|g.236111.CDS.808 or kb|g.236111.CDS.186 or kb|g.236111.CDS.522 or kb|g.236111.CDS.1252

6. aminopeptidase
   H2O + gly-asn-L <-> Glycine + L-Asparagine  (cytoplasm)
   Genes: kb|g.236111.CDS.808 or kb|g.236111.CDS.186 or kb|g.236111.CDS.522 or kb|g.236111.CDS.1252

7. Gly-Leu aminopeptidase, EC 3.4.11.2
   H2O + Gly-Leu <-> Glycine + L-Leucine  (cytoplasm)
   Genes: kb|g.236111.CDS.808 or kb|g.236111.CDS.186 or kb|g.236111.CDS.522 or kb|g.236111.CDS.1252

8. aminopeptidase, EC 3.4.13.18
   H2O + L-alanylglycine <-> Glycine + L-Alanine  (cytoplasm)
   Genes: kb|g.236111.CDS.808 or kb|g.236111.CDS.186 or kb|g.236111.CDS.522 or kb|g.236111.CDS.1252

9. membrane alanyl aminopeptidase, EC 3.4.11.2, 3.4.11.1, 3.4.11.23, 3.4.13.3
   H2O + Cys-Gly <-> Glycine + L-Cysteine  (cytoplasm)
   Genes: kb|g.236111.CDS.808 or kb|g.236111.CDS.186 or kb|g.236111.CDS.522 or kb|g.236111.CDS.1252

10. aminopeptidase, EC 3.4.13.18
   H2O + Gly-Gln <-> Glycine + L-Glutamine  (cytoplasm)
   Genes: kb|g.236111.CDS.808 or kb|g.236111.CDS.186 or kb|g.236111.CDS.522 or kb|g.236111.CDS.1252

11. Gly-Phe aminopeptidase, EC 3.4.11.2
   H2O + Gly-Phe <-> Glycine + L-Phenylalanine  (cytoplasm)
   Genes: kb|g.236111.CDS.808 or kb|g.236111.CDS.186 or kb|g.236111.CDS.522 or kb|g.236111.CDS.1252

12. Gly-Try aminopeptidase, EC 3.4.11.2
   H2O + Gly-Tyr <-> Glycine + L-Tyrosine  (cytoplasm)
   Genes: kb|g.236111.CDS.808 or kb|g.236111.CDS.186 or kb|g.236111.CDS.522 or kb|g.236111.CDS.1252

13. aminopeptidase, EC 3.4.13.18
   H2O + Gly-Met <-> Glycine + L-Methionine  (cytoplasm)
   Genes: kb|g.236111.CDS.808 or kb|g.236111.CDS.186 or kb|g.236111.CDS.522 or kb|g.236111.CDS.1252

14. aminopeptidase, EC 3.4.13.18
   H2O + Ala-Gln <-> L-Alanine + L-Glutamine  (cytoplasm)
   Genes: kb|g.236111.CDS.808 or kb|g.236111.CDS.186 or kb|g.236111.CDS.522 or kb|g.236111.CDS.1252

15. aminopeptidase, EC 3.4.13.18
   H2O + ala-L-asp-L <-> L-Alanine + L-Aspartate  (cytoplasm)
   Genes: kb|g.236111.CDS.808 or kb|g.236111.CDS.186 or kb|g.236111.CDS.522 or kb|g.236111.CDS.1252

16. aminopeptidase, EC 3.4.13.18
   H2O + Ala-His <-> L-Alanine + L-Histidine  (cytoplasm)
   Genes: kb|g.236111.CDS.808 or kb|g.236111.CDS.186 or kb|g.236111.CDS.522 or kb|g.236111.CDS.1252

17. aminopeptidase
   H2O + gly-pro-L -> Glycine + H+ + L-Proline  (cytoplasm)
   Genes: kb|g.236111.CDS.808 or kb|g.236111.CDS.186 or kb|g.236111.CDS.522 or kb|g.236111.CDS.1252

18. aminopeptidase, EC 3.4.13.18
   H2O + Ala-Leu -> L-Alanine + L-Leucine  (cytoplasm)
   Genes: kb|g.236111.CDS.808 or kb|g.236111.CDS.186 or kb|g.236111.CDS.522 or kb|g.236111.CDS.1252

Subsystem: Recycling of Peptidoglycan Amino Acids|Protein degradation